IMP synthesis in an organism or community that the file does not name
Subsystem of Model Exported from COBRA Toolbox (emilpaulitz/PCM), a genome-scale metabolic model of an organism or community that the file does not name. It holds 7 reactions and 6 genes.

1. AICAR transformylase, EC 2.1.2.3
   10-Formyltetrahydrofolate + 5-amino-1-(5-phospho-D-ribosyl)imidazole-4-carboxamide => 5,6,7,8-Tetrahydrofolate + 5-Formamidoimidazole-4-carboxamide ribotide  (chloroplast)
   Genes: ATAre_6_2G33760

2. PRAM_GAR lygase, EC 6.3.4.13
   Adenosine 5-triphosphate + Glycine + 5-phospho-beta-D-ribosylaminium => Adenosine 5-diphosphate + Orthophosphate + H+, proton + 5-phosphoribosylglycineamide  (chloroplast)
   Genes: ATAre_6_1G18620

3. MTHF_nfgar formyltransferase, EC 2.1.2.2
   10-Formyltetrahydrofolate + 5-phosphoribosylglycineamide => H+, proton + 5,6,7,8-Tetrahydrofolate + 5-phosphoribosyl-formylglycinamide  (chloroplast)
   Genes: ATAre_6_1G37740

4. FGAM_L-glutamate amido-ligase, EC 6.3.5.3
   H2O, water + Adenosine 5-triphosphate + Glutamine + 5-phosphoribosyl-formylglycinamide => Adenosine 5-diphosphate + Orthophosphate + Glutamate + H+, proton + 5-phosphoribosyl-N-formyl glycineamidine  (chloroplast)

5. 2-Formamido-5-phospo-ribosyl acetamide cyclo-ligase, EC 6.3.3.1
   Adenosine 5-triphosphate + 5-phosphoribosyl-N-formyl glycineamidine => Adenosine 5-diphosphate + Orthophosphate + H+, proton + 5-Aminoimidazole ribonucleotide  (chloroplast)
   Genes: ATAre_6_3G50160

6. PIMCAR carboxy-lyase, EC 4.1.1.21
   CO2, carbon dioxide + 5-Aminoimidazole ribonucleotide => H+, proton + 5-amino-1-(5-phosphonato-D-ribosyl)imidazolium-4-carboxylate  (chloroplast)
   Genes: ATAre_6_2G36340

7. SAICAR synthetase, EC 6.3.2.6
   Adenosine 5-triphosphate + Aspartate + 5-amino-1-(5-phosphonato-D-ribosyl)imidazolium-4-carboxylate => Adenosine 5-diphosphate + Orthophosphate + 2 H+, proton + (2S)-2-[5-amino-1-(5-O-phosphonato-beta-D-ribosyl)imidazole-4-carboxamido]succinate  (chloroplast)
   Genes: ATAre_6_3G30220